A KEGG organism pathway
Organism: Neorhizobium sp. NCHU2750 (Prokaryotes > Bacteria > Alphaproteobacteria > Neorhizobium)
Genes are placed on KEGG's reference pathway by orthology. The organism may not use every step.

## Reaction sequence 1
1. Pyruvate + Thiamin diphosphate => 2-(alpha-Hydroxyethyl)thiamine diphosphate. Pyruvate + Thiamin diphosphate <=> 2-(alpha-Hydroxyethyl)thiamine diphosphate + CO2 (R00014, EC 1.2.4.1). Catalysed by pyruvate dehydrogenase E1 component subunit alpha: pdhA (NCHU2750_19970); pyruvate dehydrogenase E1 component subunit beta: pdhB (NCHU2750_19960).
2. 2-(alpha-Hydroxyethyl)thiamine diphosphate + Enzyme N6-(lipoyl)lysine <=> [Dihydrolipoyllysine-residue acetyltransferase] S-acetyldihydrolipoyllysine + Thiamin diphosphate (R03270, EC 1.2.4.1). Catalysed by pyruvate dehydrogenase E1 component subunit alpha: pdhA; pyruvate dehydrogenase E1 component subunit beta: pdhB.
3. [Dihydrolipoyllysine-residue acetyltransferase] S-acetyldihydrolipoyllysine => Acetyl-CoA + Enzyme N6-(dihydrolipoyl)lysine. Acetyl-CoA + Enzyme N6-(dihydrolipoyl)lysine <=> CoA + [Dihydrolipoyllysine-residue acetyltransferase] S-acetyldihydrolipoyllysine (R02569, EC 2.3.1.12). Catalysed by pyruvate dehydrogenase E2 component (dihydrolipoyllysine-residue acetyltransferase): pdhC (NCHU2750_19950).
  Alternative to steps 1-3: Pyruvate => Acetyl-CoA. Pyruvate + CoA + NAD+ <=> Acetyl-CoA + CO2 + NADH + H+ (R00209, EC 1.2.1.104). Catalysed by pyruvate dehydrogenase E1 component subunit alpha: pdhA; pyruvate dehydrogenase E1 component subunit beta: pdhB; dihydrolipoyl dehydrogenase: lpdA (NCHU2750_34150), lpdA (NCHU2750_19920); pyruvate dehydrogenase E2 component (dihydrolipoyllysine-residue acetyltransferase): pdhC.
4. Enzyme N6-(dihydrolipoyl)lysine <=> Enzyme N6-(lipoyl)lysine. Enzyme N6-(dihydrolipoyl)lysine + NAD+ <=> Enzyme N6-(lipoyl)lysine + NADH + H+ (R07618, EC 1.8.1.4). Catalysed by dihydrolipoyl dehydrogenase: lpdA.

## Reaction sequence 2
1. Octanoyl-[acp] => [Lipoyl-carrier protein E2]-N6-octanoyl-L-lysine. Octanoyl-[acp] + Lipoyl-carrier protein E2 <=> [Lipoyl-carrier protein E2]-N6-octanoyl-L-lysine + Acyl-carrier protein (R12427, EC 2.3.1.181). Catalysed by lipoyl(octanoyl) transferase: lipB (NCHU2750_19430).
2. [Lipoyl-carrier protein E2]-N6-octanoyl-L-lysine => Enzyme N6-(dihydrolipoyl)lysine. [Lipoyl-carrier protein E2]-N6-octanoyl-L-lysine + [Fe-S] cluster scaffold protein carrying a [4Fe-4S]2+ cluster + 2 S-Adenosyl-L-methionine + 2 Reduced [2Fe-2S] ferredoxin + 8 H+ <=> Enzyme N6-(dihydrolipoyl)lysine + [Fe-S] cluster scaffold protein + 2 Hydrogen sulfide + 4 Fe2+ + 2 L-Methionine + 2 5'-Deoxyadenosine + 2 Oxidized [2Fe-2S] ferredoxin (R12423, EC 2.8.1.8). Catalysed by lipoyl synthase: lipA (NCHU2750_19900).
3. From the substrate of step 1: Octanoyl-[acp] => [Glycine cleavage system H]-N6-octanoyl-L-lysine. Octanoyl-[acp] + Glycine cleavage system H <=> [Glycine cleavage system H]-N6-octanoyl-L-lysine + Acyl-carrier protein (R12428, EC 2.3.1.181). Catalysed by lipoyl(octanoyl) transferase: lipB.
4. [Glycine cleavage system H]-N6-octanoyl-L-lysine => Dihydrolipoylprotein. [Glycine cleavage system H]-N6-octanoyl-L-lysine + [Fe-S] cluster scaffold protein carrying a [4Fe-4S]2+ cluster + 2 S-Adenosyl-L-methionine + 2 Reduced [2Fe-2S] ferredoxin + 8 H+ <=> Dihydrolipoylprotein + [Fe-S] cluster scaffold protein + 2 Hydrogen sulfide + 4 Fe2+ + 2 L-Methionine + 2 5'-Deoxyadenosine + 2 Oxidized [2Fe-2S] ferredoxin (R12424, EC 2.8.1.8). Catalysed by lipoyl synthase: lipA.

## Reaction sequence 3
1. Glycine + Lipoylprotein <=> [Protein]-S8-aminomethyldihydrolipoyllysine + CO2 (R03425, EC 1.4.4.2). Catalysed by glycine cleavage system P protein (glycine dehydrogenase): gcvP (NCHU2750_19650).
2. [Protein]-S8-aminomethyldihydrolipoyllysine + Tetrahydrofolate <=> Dihydrolipoylprotein + 5,10-Methylenetetrahydrofolate + Ammonia (R04125, EC 2.1.2.10). Catalysed by glycine cleavage system T protein (aminomethyltransferase): gcvT (NCHU2750_19630).
3. Dihydrolipoylprotein <=> Lipoylprotein. Dihydrolipoylprotein + NAD+ <=> Lipoylprotein + NADH + H+ (R03815, EC 1.8.1.4). Catalysed by dihydrolipoyl dehydrogenase: lpdA.
4. From the substrate of step 2: Glycine + Tetrahydrofolate => Ammonia + 5,10-Methylenetetrahydrofolate. Glycine + Tetrahydrofolate + NAD+ <=> 5,10-Methylenetetrahydrofolate + Ammonia + CO2 + NADH + H+ (R01221, EC 1.4.1.27). Catalysed by glycine cleavage system P protein (glycine dehydrogenase): gcvP; dihydrolipoyl dehydrogenase: lpdA; glycine cleavage system T protein (aminomethyltransferase): gcvT; glycine cleavage system H protein: gcvH (NCHU2750_19640).

## Further reactions
  2-Oxoglutarate + Thiamin diphosphate => 3-Carboxy-1-hydroxypropyl-ThPP. 2-Oxoglutarate + Thiamin diphosphate <=> 3-Carboxy-1-hydroxypropyl-ThPP + CO2 (R00621, EC 1.2.4.2). Catalysed by 2-oxoglutarate dehydrogenase E1 component: sucA (NCHU2750_34190).
  3-Carboxy-1-hydroxypropyl-ThPP + Enzyme N6-(lipoyl)lysine <=> [Dihydrolipoyllysine-residue succinyltransferase] S-succinyldihydrolipoyllysine + Thiamin diphosphate (R03316, EC 1.2.4.2). Catalysed by 2-oxoglutarate dehydrogenase E1 component: sucA.
  [Dihydrolipoyllysine-residue succinyltransferase] S-glutaryldihydrolipoyllysine => Enzyme N6-(dihydrolipoyl)lysine + Glutaryl-CoA. Glutaryl-CoA + Enzyme N6-(dihydrolipoyl)lysine <=> CoA + [Dihydrolipoyllysine-residue succinyltransferase] S-glutaryldihydrolipoyllysine (R02571, EC 2.3.1.61). Catalysed by 2-oxoglutarate dehydrogenase E2 component (dihydrolipoamide succinyltransferase): sucB (NCHU2750_34180).
  [Dihydrolipoyllysine-residue succinyltransferase] S-succinyldihydrolipoyllysine => Succinyl-CoA + Enzyme N6-(dihydrolipoyl)lysine. Succinyl-CoA + Enzyme N6-(dihydrolipoyl)lysine <=> CoA + [Dihydrolipoyllysine-residue succinyltransferase] S-succinyldihydrolipoyllysine (R02570, EC 2.3.1.61). Catalysed by 2-oxoglutarate dehydrogenase E2 component (dihydrolipoamide succinyltransferase): sucB.
  (R)-Lipoate => Lipoyl-AMP. ATP + (R)-Lipoate <=> Diphosphate + Lipoyl-AMP (R07770, EC 6.3.1.20). Catalysed by lipoate---protein ligase: lplA (NCHU2750_46950).
  Octanoic acid => [Lipoyl-carrier protein E2]-N6-octanoyl-L-lysine. ATP + Octanoic acid + Lipoyl-carrier protein E2 <=> [Lipoyl-carrier protein E2]-N6-octanoyl-L-lysine + AMP + Diphosphate (R12429, EC 6.3.1.20). Catalysed by lipoate---protein ligase: lplA.
  (R)-Lipoate => Lipoylprotein. ATP + (R)-Lipoate + Glycine cleavage system H <=> Lipoylprotein + AMP + Diphosphate (R12433, EC 6.3.1.20). Catalysed by lipoate---protein ligase: lplA.
  Dihydrolipoate => Dihydrolipoyl-AMP. ATP + Dihydrolipoate <=> Dihydrolipoyl-AMP + Diphosphate (R12434). Catalysed by lipoate---protein ligase: lplA.
  (R)-Lipoate => Enzyme N6-(lipoyl)lysine. ATP + (R)-Lipoate + Lipoyl-carrier protein E2 <=> Enzyme N6-(lipoyl)lysine + AMP + Diphosphate (R12449, EC 6.3.1.20). Catalysed by lipoate---protein ligase: lplA.

Name of this pathway: Lipoic acid metabolism - Neorhizobium sp. NCHU2750
KEGG pathway nen00785
Class: Metabolism > Metabolism of cofactors and vitamins

## Modules complete in this genome
  Glycine cleavage system (M00621)
  Pyruvate oxidation, pyruvate => acetyl-CoA (M00307)
  Lipoic acid biosynthesis, plants and bacteria, octanoyl-ACP => dihydrolipoyl-E2/H (M00881)
